Pathway: Microbial metabolism in diverse environments - Mycobacterium lentiflavum (part 1 of 3)
KEGG pathway mlw01120
Organism: Mycobacterium lentiflavum (Prokaryotes > Bacteria > Actinomycetota > Mycobacterium)
Projected from a reference pathway through KEGG orthologs, so not all of it need apply to this organism.
Class: Pathway map

[Pentose phosphate pathway (Pentose phosphate cycle) (module M00004, complete in this genome)]
Step 1: beta-D-Glucose 6-phosphate <=> D-Glucono-1,5-lactone 6-phosphate. beta-D-Glucose 6-phosphate + NADP+ <=> D-Glucono-1,5-lactone 6-phosphate + NADPH + H+ (R02736, EC 1.1.1.363, 1.1.1.49). Catalysed by glucose-6-phosphate 1-dehydrogenase: zwf (MJO58_11285), zwf (MJO58_14805), MJO58_21340. Alternatively: beta-D-Glucose 6-phosphate + NAD+ <=> D-Glucono-1,5-lactone 6-phosphate + NADH + H+ (R10907, EC 1.1.1.363). Catalysed by glucose-6-phosphate 1-dehydrogenase: zwf, MJO58_21340.
Step 2: D-Glucono-1,5-lactone 6-phosphate <=> 6-Phospho-D-gluconate. D-Glucono-1,5-lactone 6-phosphate + H2O <=> 6-Phospho-D-gluconate (R02035, EC 3.1.1.31). Catalysed by 6-phosphogluconolactonase: pgl (MJO58_11275).
Step 3: 6-Phospho-D-gluconate <=> D-Ribulose 5-phosphate. 6-Phospho-D-gluconate + NADP+ <=> D-Ribulose 5-phosphate + CO2 + NADPH + H+ (R01528, EC 1.1.1.44). Catalysed by 6-phosphogluconate dehydrogenase: gndA (MJO58_13795), gnd (MJO58_21335). Alternatively: 6-Phospho-D-gluconate + NAD+ <=> D-Ribulose 5-phosphate + CO2 + NADH + H+ (R10221, EC 1.1.1.343). Catalysed by 6-phosphogluconate dehydrogenase: gndA, gnd.
Step 4: D-Ribulose 5-phosphate <=> D-Xylulose 5-phosphate (R01529, EC 5.1.3.1). Catalysed by ribulose-phosphate 3-epimerase: rpe (MJO58_11125).
Step 5: From the product of step 3: D-Ribulose 5-phosphate <=> D-Ribose 5-phosphate. D-Ribose 5-phosphate <=> D-Ribulose 5-phosphate (R01056, EC 5.3.1.6). Catalysed by ribose 5-phosphate isomerase B: MJO58_19115.
Step 6: D-Ribose 5-phosphate + D-Xylulose 5-phosphate <=> Sedoheptulose 7-phosphate + D-Glyceraldehyde 3-phosphate. Sedoheptulose 7-phosphate + D-Glyceraldehyde 3-phosphate <=> D-Ribose 5-phosphate + D-Xylulose 5-phosphate (R01641, EC 2.2.1.1). Catalysed by transketolase: tkt (MJO58_11295).
Step 7: Sedoheptulose 7-phosphate + D-Glyceraldehyde 3-phosphate <=> D-Erythrose 4-phosphate + D-Fructose 6-phosphate (R08575, EC 2.2.1.2). Catalysed by transaldolase: tal (MJO58_11290).
Step 8: D-Erythrose 4-phosphate + D-Xylulose 5-phosphate <=> D-Fructose 6-phosphate + D-Glyceraldehyde 3-phosphate. D-Fructose 6-phosphate + D-Glyceraldehyde 3-phosphate <=> D-Erythrose 4-phosphate + D-Xylulose 5-phosphate (R01067, EC 2.2.1.1). Catalysed by transketolase: tkt.
Step 9: D-Fructose 6-phosphate <=> alpha-D-Glucose 6-phosphate. alpha-D-Glucose 6-phosphate <=> D-Fructose 6-phosphate (R13199, EC 5.3.1.9). Catalysed by glucose-6-phosphate isomerase: pgi (MJO58_22835).
Step 10: alpha-D-Glucose 6-phosphate <=> beta-D-Glucose 6-phosphate (R02739, EC 5.3.1.9). Catalysed by glucose-6-phosphate isomerase: pgi.

[Trans-cinnamate degradation, trans-cinnamate => acetyl-CoA (module M00545, complete in this genome)]
Step 1: trans-Cinnamate <=> cis-3-(3-Carboxyethenyl)-3,5-cyclohexadiene-1,2-diol. trans-Cinnamate + Oxygen + NADH + H+ <=> cis-3-(3-Carboxyethenyl)-3,5-cyclohexadiene-1,2-diol + NAD+ (R06783, EC 1.14.12.19). Catalysed by 3-phenylpropionate/trans-cinnamate dioxygenase ferredoxin reductase component: MJO58_17175.
Step 2: cis-3-(3-Carboxyethenyl)-3,5-cyclohexadiene-1,2-diol <=> trans-2,3-Dihydroxycinnamate. Reaction R06785. No gene is listed for this step.
Step 3: From the substrate of step 1: trans-Cinnamate => trans-3-Hydroxycinnamate. Reaction R06781. No gene is listed for this step.
Step 4: trans-3-Hydroxycinnamate <=> trans-2,3-Dihydroxycinnamate. trans-3-Hydroxycinnamate + Oxygen + NADH + H+ <=> trans-2,3-Dihydroxycinnamate + H2O + NAD+ (R06787, EC 1.14.13.127). Catalysed by 3-(3-hydroxy-phenyl)propionate hydroxylase: MJO58_15560, MJO58_19435, MJO58_23865, MJO58_25825.
Step 5: trans-2,3-Dihydroxycinnamate <=> 2-Hydroxy-6-ketononatrienedioate. trans-2,3-Dihydroxycinnamate + Oxygen <=> 2-Hydroxy-6-ketononatrienedioate (R06788, EC 1.13.11.16). Catalysed by 2,3-dihydroxyphenylpropionate 1,2-dioxygenase: MJO58_23860.
Step 6: 2-Hydroxy-6-ketononatrienedioate <=> 2-Hydroxy-2,4-pentadienoate. 2-Hydroxy-6-ketononatrienedioate + H2O <=> 2-Hydroxy-2,4-pentadienoate + Fumarate (R06789, EC 3.7.1.14). Catalysed by 2-hydroxy-6-oxonona-2,4-dienedioate hydrolase: MJO58_23595, MJO58_23870.
Step 7: 2-Hydroxy-2,4-pentadienoate <=> 4-Hydroxy-2-oxopentanoate. 2-Hydroxy-2,4-pentadienoate + H2O <=> 4-Hydroxy-2-oxopentanoate (R02601, EC 4.2.1.80). Catalysed by 2-keto-4-pentenoate hydratase: MJO58_19425, MJO58_24905.
Step 8: 4-Hydroxy-2-oxopentanoate <=> Acetaldehyde. Acetaldehyde + Pyruvate <=> 4-Hydroxy-2-oxopentanoate (R00750, EC 4.1.3.39). Catalysed by 4-hydroxy 2-oxovalerate aldolase: dmpG (MJO58_19415), dmpG (MJO58_24895).
Step 9: Acetaldehyde <=> Acetyl-CoA. Acetaldehyde + CoA + NAD+ <=> Acetyl-CoA + NADH + H+ (R00228, EC 1.2.1.10). Catalysed by acetaldehyde dehydrogenase: MJO58_19420, MJO58_24900.

[Methylcitrate cycle (module M00982, complete in this genome)]
Step 1: Oxaloacetate + Propanoyl-CoA <=> 2-Methylcitrate. 2-Methylcitrate + CoA <=> Propanoyl-CoA + Oxaloacetate + H2O (R00931, EC 2.3.3.5). Catalysed by 2-methylcitrate synthase: MJO58_21270.
Step 2: 2-Methylcitrate <=> 2-Methyl-trans-aconitate. Reaction R11263. No gene is listed for this step.
Step 3: 2-Methyl-trans-aconitate <=> (Z)-But-2-ene-1,2,3-tricarboxylate. Reaction R11264. No gene is listed for this step.
Alternative to steps 2-3: 2-Methylcitrate <=> (Z)-But-2-ene-1,2,3-tricarboxylate. 2-Methylcitrate <=> (Z)-But-2-ene-1,2,3-tricarboxylate + H2O (R04424, EC 4.2.1.79). Catalysed by 2-methylcitrate dehydratase: MJO58_01175, MJO58_21280.
Step 4: (Z)-But-2-ene-1,2,3-tricarboxylate <=> (2S,3R)-3-Hydroxybutane-1,2,3-tricarboxylate. (2S,3R)-3-Hydroxybutane-1,2,3-tricarboxylate <=> (Z)-But-2-ene-1,2,3-tricarboxylate + H2O (R04425, EC 4.2.1.99). Catalysed by aconitate hydratase A / 2-methylisocitrate dehydratase: MJO58_11420.
Step 5: (2S,3R)-3-Hydroxybutane-1,2,3-tricarboxylate <=> Succinate. (2S,3R)-3-Hydroxybutane-1,2,3-tricarboxylate <=> Pyruvate + Succinate (R00409, EC 4.1.3.30). Catalysed by isocitrate/methylisocitrate lyase: aceA (MJO58_03705), aceA (MJO58_14275); methylisocitrate lyase: prpB (MJO58_21275).
Step 6: Succinate <=> Fumarate. Quinone + Succinate <=> Hydroquinone + Fumarate (R02164, EC 1.3.5.1). Catalysed by succinate dehydrogenase flavoprotein subunit: MJO58_02380, sdhA (MJO58_05830); succinate dehydrogenase iron-sulfur subunit: MJO58_02375, MJO58_05825; succinate dehydrogenase cytochrome b subunit: sdhC (MJO58_05840); succinate dehydrogenase membrane anchor subunit: MJO58_05835.
Step 7: Fumarate <=> (S)-Malate. (S)-Malate <=> Fumarate + H2O (R01082, EC 4.2.1.2). Catalysed by fumarate hydratase, class II: MJO58_21465.
Step 8: (S)-Malate <=> Oxaloacetate. (S)-Malate + NAD+ <=> Oxaloacetate + NADH + H+ (R00342, EC 1.1.1.37). Catalysed by malate dehydrogenase: MJO58_20675. Alternatively: (S)-Malate + Quinone <=> Oxaloacetate + Hydroquinone (R00361, EC 1.1.5.4). Catalysed by malate dehydrogenase (quinone): mqo (MJO58_09315).

[Assimilatory sulfate reduction, sulfate => H2S (module M00176, complete in this genome)]
Step 1: Sulfate <=> Adenylyl sulfate. ATP + Sulfate <=> Diphosphate + Adenylyl sulfate (R00529, EC 2.7.7.4). Catalysed by bifunctional enzyme CysN/CysC: cysC (MJO58_20385), cysC (MJO58_20970); sulfate adenylyltransferase subunit 2: cysD (MJO58_20390), cysD (MJO58_20965).
Step 2: Adenylyl sulfate <=> 3'-Phosphoadenylyl sulfate. ATP + Adenylyl sulfate <=> ADP + 3'-Phosphoadenylyl sulfate (R00509, EC 2.7.1.25). Catalysed by bifunctional enzyme CysN/CysC: cysC.
Step 3: 3'-Phosphoadenylyl sulfate <=> Sulfite. Thioredoxin + 3'-Phosphoadenylyl sulfate <=> Thioredoxin disulfide + Sulfite + Adenosine 3',5'-bisphosphate (R02021, EC 1.8.4.8). Catalysed by phosphoadenosine phosphosulfate reductase: MJO58_18655.
Step 4: Sulfite <=> Hydrogen sulfide. Hydrogen sulfide + 3 NADP+ + 3 H2O <=> Sulfite + 3 NADPH + 3 H+ (R00858, EC 1.8.1.2). Catalysed by sulfite reductase (NADPH) flavoprotein alpha-component: MJO58_18210, MJO58_24615. Alternatively: Hydrogen sulfide + 6 Oxidized ferredoxin + 3 H2O <=> Sulfite + 6 Reduced ferredoxin + 6 H+ (R00859, EC 1.8.7.1). Catalysed by sulfite reductase (ferredoxin): MJO58_18650.

[Phosphate acetyltransferase-acetate kinase pathway, acetyl-CoA => acetate (module M00579, complete in this genome)]
Step 1: Acetyl-CoA <=> Acetyl phosphate. Acetyl-CoA + Orthophosphate <=> CoA + Acetyl phosphate (R00230, EC 2.3.1.8). Catalysed by phosphate acetyltransferase: pta (MJO58_03250).
Step 2: Acetyl phosphate <=> Acetate. ATP + Acetate <=> ADP + Acetyl phosphate (R00315, EC 2.7.2.1). Catalysed by acetate kinase: MJO58_03255.

[Reductive citrate cycle (Arnon-Buchanan cycle) (module M00173, partly present)]
Step 1: Acetyl-CoA <=> Pyruvate. 2 Reduced ferredoxin + Acetyl-CoA + CO2 + 2 H+ <=> 2 Oxidized ferredoxin + Pyruvate + CoA (R01196, EC 1.2.7.11). Catalysed by 2-oxoglutarate/2-oxoacid ferredoxin oxidoreductase subunit alpha: MJO58_19060; 2-oxoglutarate/2-oxoacid ferredoxin oxidoreductase subunit beta: MJO58_19055.
Step 2: Pyruvate <=> Phosphoenolpyruvate. ATP + Pyruvate + H2O <=> AMP + Phosphoenolpyruvate + Orthophosphate (R00199, EC 2.7.9.2). Catalysed by pyruvate, water dikinase: ppsA (MJO58_15505). Alternatively: ATP + Pyruvate + Orthophosphate <=> AMP + Phosphoenolpyruvate + Diphosphate (R00206, EC 2.7.9.1). Catalysed by pyruvate, orthophosphate dikinase: MJO58_21305.
Step 3: Phosphoenolpyruvate <=> Oxaloacetate. Orthophosphate + Oxaloacetate <=> H2O + Phosphoenolpyruvate + CO2 (R00345, EC 4.1.1.31). Catalysed by phosphoenolpyruvate carboxylase: ppc (MJO58_11255).
Alternative to steps 2-3: Pyruvate <=> Oxaloacetate. ATP + Pyruvate + HCO3- <=> ADP + Orthophosphate + Oxaloacetate (R00344, EC 6.4.1.1). Catalysed by pyruvate carboxylase: MJO58_08735.
Step 4: Oxaloacetate <=> (S)-Malate. Reaction R00342 (MJO58_20675), as in step 8 of module M00982.
Step 5: (S)-Malate <=> Fumarate. Reaction R01082 (MJO58_21465), as in step 7 of module M00982.
Step 6: Fumarate <=> Succinate. Reaction R02164 (MJO58_02380, sdhA, MJO58_02375, MJO58_05825, sdhC, MJO58_05835), as in step 6 of module M00982.
Step 7: Succinate <=> Succinyl-CoA. ATP + Succinate + CoA <=> ADP + Orthophosphate + Succinyl-CoA (R00405, EC 6.2.1.5). Catalysed by succinyl-CoA synthetase alpha subunit: sucD (MJO58_22805); succinyl-CoA synthetase beta subunit: sucC (MJO58_22810).
Step 8: Succinyl-CoA <=> 2-Oxoglutarate. 2 Reduced ferredoxin + Succinyl-CoA + CO2 + 2 H+ <=> 2 Oxidized ferredoxin + 2-Oxoglutarate + CoA (R01197, EC 1.2.7.11, 1.2.7.3). Catalysed by 2-oxoglutarate/2-oxoacid ferredoxin oxidoreductase subunit alpha: MJO58_19060; 2-oxoglutarate/2-oxoacid ferredoxin oxidoreductase subunit beta: MJO58_19055.
Step 9: 2-Oxoglutarate <=> Isocitrate. Isocitrate + NADP+ <=> 2-Oxoglutarate + CO2 + NADPH + H+ (R00267, EC 1.1.1.42). Catalysed by isocitrate dehydrogenase: MJO58_05735, MJO58_05740.
Step 10: Isocitrate <=> cis-Aconitate. Isocitrate <=> cis-Aconitate + H2O (R01900, EC 4.2.1.3). Catalysed by aconitate hydratase: MJO58_11420.
Step 11: cis-Aconitate <=> Citrate. Citrate <=> cis-Aconitate + H2O (R01325, EC 4.2.1.3). Catalysed by aconitate hydratase: MJO58_11420.
Step 12: Citrate <=> (3S)-Citryl-CoA. Reaction R01322. No gene is listed for this step.
Step 13: (3S)-Citryl-CoA <=> Oxaloacetate + Acetyl-CoA. Reaction R00354. No gene is listed for this step.

[Reductive pentose phosphate cycle (Calvin cycle) (module M00165, partly present)]
Step 1: CO2 + D-Ribulose 1,5-bisphosphate <=> 3-Phospho-D-glycerate. Reaction R00024. No gene is listed for this step.
Step 2: 3-Phospho-D-glycerate <=> 3-Phospho-D-glyceroyl phosphate. ATP + 3-Phospho-D-glycerate <=> ADP + 3-Phospho-D-glyceroyl phosphate (R01512, EC 2.7.2.3). Catalysed by phosphoglycerate kinase: MJO58_11240.
Step 3: 3-Phospho-D-glyceroyl phosphate <=> D-Glyceraldehyde 3-phosphate. D-Glyceraldehyde 3-phosphate + Orthophosphate + NAD+ <=> 3-Phospho-D-glyceroyl phosphate + NADH + H+ (R01061, EC 1.2.1.12). Catalysed by glyceraldehyde 3-phosphate dehydrogenase (phosphorylating): gap (MJO58_11235).
Step 4: D-Glyceraldehyde 3-phosphate <=> Glycerone phosphate (R01015, EC 5.3.1.1). Catalysed by triosephosphate isomerase (TIM): tpiA (MJO58_11245).
Step 5: D-Glyceraldehyde 3-phosphate + Glycerone phosphate <=> D-Fructose 1,6-bisphosphate. D-Fructose 1,6-bisphosphate <=> Glycerone phosphate + D-Glyceraldehyde 3-phosphate (R01068, EC 4.1.2.13). Catalysed by fructose-bisphosphate aldolase, class I: MJO58_00810; fructose-bisphosphate aldolase, class II: fbaA (MJO58_03110).
Step 6: D-Fructose 1,6-bisphosphate <=> D-Fructose 6-phosphate. D-Fructose 1,6-bisphosphate + H2O <=> D-Fructose 6-phosphate + Orthophosphate (R00762, EC 3.1.3.11). Catalysed by fructose-1,6-bisphosphatase II: glpX (MJO58_21460); fructose-bisphosphatase: MJO58_06595.
Step 7: D-Fructose 6-phosphate + D-Glyceraldehyde 3-phosphate <=> D-Erythrose 4-phosphate + D-Xylulose 5-phosphate. Reaction R01067 (tkt), as in step 8 of module M00004.
Step 8: D-Erythrose 4-phosphate + Glycerone phosphate <=> Sedoheptulose 1,7-bisphosphate. Sedoheptulose 1,7-bisphosphate <=> Glycerone phosphate + D-Erythrose 4-phosphate (R01829, EC 4.1.2.13). Catalysed by fructose-bisphosphate aldolase, class I: MJO58_00810; fructose-bisphosphate aldolase, class II: fbaA.
Step 9: From the product of step 7: D-Erythrose 4-phosphate + D-Fructose 6-phosphate <=> Sedoheptulose 7-phosphate + D-Glyceraldehyde 3-phosphate. Reaction R08575 (tal), as in step 7 of module M00004.
Step 10: From the product of step 8: Sedoheptulose 1,7-bisphosphate <=> Sedoheptulose 7-phosphate. Reaction R01845. No gene is listed for this step.
Step 11: Sedoheptulose 7-phosphate + D-Glyceraldehyde 3-phosphate <=> D-Ribose 5-phosphate + D-Xylulose 5-phosphate. Reaction R01641 (tkt), as in step 6 of module M00004.
Step 12: D-Ribose 5-phosphate <=> D-Ribulose 5-phosphate. Reaction R01056 (MJO58_19115), as in step 5 of module M00004.
Step 13: From the product of step 11: D-Xylulose 5-phosphate <=> D-Ribulose 5-phosphate. Reaction R01529 (rpe), as in step 4 of module M00004.
Step 14: D-Ribulose 5-phosphate <=> D-Ribulose 1,5-bisphosphate. Reaction R01523. No gene is listed for this step.

[F420 biosynthesis, archaea (module M00378, partly present)]
Step 1: 5-Amino-6-(1-D-ribitylamino)uracil <=> 5-Amino-5-(4-hydroxybenzyl)-6-(D-ribitylimino)-5,6-dihydrouracil. 5-Amino-6-(1-D-ribitylamino)uracil + L-Tyrosine + S-Adenosyl-L-methionine <=> 5-Amino-5-(4-hydroxybenzyl)-6-(D-ribitylimino)-5,6-dihydrouracil + Iminoglycine + L-Methionine + 5'-Deoxyadenosine (R12161, EC 2.5.1.147). Catalysed by FO synthase: MJO58_21010.
Step 2: 5-Amino-5-(4-hydroxybenzyl)-6-(D-ribitylimino)-5,6-dihydrouracil <=> 7,8-Didemethyl-8-hydroxy-5-deazariboflavin. 5-Amino-5-(4-hydroxybenzyl)-6-(D-ribitylimino)-5,6-dihydrouracil + S-Adenosyl-L-methionine <=> 7,8-Didemethyl-8-hydroxy-5-deazariboflavin + Ammonia + L-Methionine + 5'-Deoxyadenosine (R12162, EC 4.3.1.32). Catalysed by FO synthase: MJO58_21010.
Step 3: New starting compound: (2S)-2-Phospholactate <=> (2S)-Lactyl-2-diphospho-5'-guanosine. (2S)-2-Phospholactate + GTP <=> (2S)-Lactyl-2-diphospho-5'-guanosine + Diphosphate (R09397, EC 2.7.7.68). Catalysed by 2-phospho-L-lactate/phosphoenolpyruvate guanylyltransferase: cofC (MJO58_08615).
Step 4: (2S)-Lactyl-2-diphospho-5'-guanosine + 7,8-Didemethyl-8-hydroxy-5-deazariboflavin <=> Coenzyme F420-0. 7,8-Didemethyl-8-hydroxy-5-deazariboflavin + (2S)-Lactyl-2-diphospho-5'-guanosine <=> Coenzyme F420-0 + GMP (R09398, EC 2.7.8.28). Catalysed by LPPG:FO 2-phospho-L-lactate transferase: cofD (MJO58_06220).
Step 5: Coenzyme F420-0 <=> Coenzyme F420-1. Coenzyme F420-0 + GTP + L-Glutamate <=> Coenzyme F420-1 + GDP + Orthophosphate (R09399, EC 6.3.2.31). Catalysed by dehydro coenzyme F420 reductase / coenzyme F420-0:L-glutamate ligase / coenzyme F420-1:gamma-L-glutamate ligase: MJO58_06215.
Step 6: Coenzyme F420-1 <=> Coenzyme F420. Coenzyme F420-1 + GTP + L-Glutamate <=> Coenzyme F420 + GDP + Orthophosphate (R09400, EC 6.3.2.34). Catalysed by dehydro coenzyme F420 reductase / coenzyme F420-0:L-glutamate ligase / coenzyme F420-1:gamma-L-glutamate ligase: MJO58_06215.

[Ectoine biosynthesis, aspartate => ectoine (module M00033, partly present)]
Step 1: L-Aspartate <=> 4-Phospho-L-aspartate. ATP + L-Aspartate <=> ADP + 4-Phospho-L-aspartate (R00480, EC 2.7.2.4). Catalysed by aspartate kinase: MJO58_26000.
Step 2: 4-Phospho-L-aspartate <=> L-Aspartate 4-semialdehyde. L-Aspartate 4-semialdehyde + Orthophosphate + NADP+ <=> 4-Phospho-L-aspartate + NADPH + H+ (R02291, EC 1.2.1.11). Catalysed by aspartate-semialdehyde dehydrogenase: MJO58_25995.
Step 3: L-Aspartate 4-semialdehyde <=> L-2,4-Diaminobutanoate. L-Glutamate + L-Aspartate 4-semialdehyde <=> 2-Oxoglutarate + L-2,4-Diaminobutanoate (R06977, EC 2.6.1.76). Catalysed by diaminobutyrate-2-oxoglutarate transaminase: MJO58_26375.
Step 4: L-2,4-Diaminobutanoate <=> N(gamma)-Acetyldiaminobutyrate. Reaction R06978. No gene is listed for this step.
Step 5: N(gamma)-Acetyldiaminobutyrate <=> Ectoine. Reaction R06979. No gene is listed for this step.

[Further reactions]
Acetyl-CoA <=> Malonyl-CoA. ATP + Acetyl-CoA + HCO3- <=> ADP + Orthophosphate + Malonyl-CoA (R00742, EC 6.4.1.2). Catalysed by acetyl-CoA carboxylase biotin carboxyl carrier protein: MJO58_06560; acetyl-CoA/propionyl-CoA/long-chain acyl-CoA carboxylase, biotin carboxylase, biotin carboxyl carrier protein: MJO58_06065; acetyl-CoA/propionyl-CoA carboxylase carboxyl transferase subunit: MJO58_16840.
3-Hydroxypropionyl-CoA <=> Propenoyl-CoA. 3-Hydroxypropionyl-CoA <=> Propenoyl-CoA + H2O (R03045, EC 4.2.1.17). Catalysed by enoyl-CoA hydratase: MJO58_11400, MJO58_19255, MJO58_21590; 3-hydroxyacyl-CoA dehydrogenase / enoyl-CoA hydratase / 3-hydroxybutyryl-CoA epimerase: MJO58_23340.
Propenoyl-CoA <=> Propanoyl-CoA. Propanoyl-CoA + NADP+ <=> Propenoyl-CoA + NADPH + H+ (R00919, EC 1.3.1.-). Catalysed by acrylyl-CoA reductase (NADPH): MJO58_08225.
Propanoyl-CoA <=> (S)-Methylmalonyl-CoA. ATP + Propanoyl-CoA + HCO3- <=> ADP + Orthophosphate + (S)-Methylmalonyl-CoA (R01859, EC 6.4.1.3). Catalysed by acetyl-CoA/propionyl-CoA/long-chain acyl-CoA carboxylase, biotin carboxylase, biotin carboxyl carrier protein: MJO58_06065; acetyl-CoA/propionyl-CoA carboxylase carboxyl transferase subunit: MJO58_16840; propionyl-CoA/long-chain acyl-CoA carboxylase carboxyl transferase subunit: MJO58_06090; acyl-CoA carboxylase epsilon subunit: MJO58_06085.
(S)-Methylmalonyl-CoA <=> (R)-Methylmalonyl-CoA. (R)-Methylmalonyl-CoA <=> (S)-Methylmalonyl-CoA (R02765, EC 5.1.99.1). Catalysed by methylmalonyl-CoA/ethylmalonyl-CoA epimerase: mce (MJO58_20055).
(R)-Methylmalonyl-CoA <=> Succinyl-CoA (R00833, EC 5.4.99.2). Catalysed by methylmalonyl-CoA mutase: mutA (MJO58_11515), scpA (MJO58_11520); methylmalonyl-CoA mutase, N-terminal domain: MJO58_23970; methylmalonyl-CoA mutase, C-terminal domain: MJO58_23965.
2-Methylfumaryl-CoA <=> 3-Methylfumaryl-CoA (R09283, EC 5.4.1.3). Catalysed by 2-methylfumaryl-CoA isomerase: MJO58_19890.
Crotonoyl-CoA <=> (S)-3-Hydroxybutanoyl-CoA. (S)-3-Hydroxybutanoyl-CoA <=> Crotonoyl-CoA + H2O (R03026, EC 4.2.1.17). Catalysed by enoyl-CoA hydratase: MJO58_11400, MJO58_19255, MJO58_21590; 3-hydroxyacyl-CoA dehydrogenase / enoyl-CoA hydratase / 3-hydroxybutyryl-CoA epimerase: MJO58_23340.
(S)-3-Hydroxybutanoyl-CoA <=> Acetoacetyl-CoA. (S)-3-Hydroxybutanoyl-CoA + NAD+ <=> Acetoacetyl-CoA + NADH + H+ (R01975, EC 1.1.1.35). Catalysed by 3-hydroxyacyl-CoA dehydrogenase / enoyl-CoA hydratase / 3-hydroxybutyryl-CoA epimerase: MJO58_23340.
Acetoacetyl-CoA <=> Acetyl-CoA. 2 Acetyl-CoA <=> CoA + Acetoacetyl-CoA (R00238, EC 2.3.1.16, 2.3.1.9). Catalysed by acetyl-CoA C-acetyltransferase: MJO58_02355, MJO58_07855, MJO58_13130, MJO58_13890, MJO58_17595, MJO58_19895, MJO58_20050, MJO58_21575, MJO58_22800, MJO58_23065, MJO58_23345, MJO58_23905, MJO58_24840, MJO58_24955, MJO58_25015; acetyl-CoA acyltransferase: MJO58_24955, MJO58_25015, MJO58_06420, MJO58_09445, MJO58_21185, MJO58_23680.
(2S)-Ethylmalonyl-CoA <=> (2R)-Ethylmalonyl-CoA (R09979, EC 5.1.99.1). Catalysed by methylmalonyl-CoA/ethylmalonyl-CoA epimerase: mce.
Oxaloacetate + Acetyl-CoA <=> Citrate. Citrate + CoA <=> Acetyl-CoA + H2O + Oxaloacetate (R00351, EC 2.3.3.1, 2.3.3.5). Catalysed by citrate synthase: MJO58_21270, MJO58_23155, MJO58_23165.
Isocitrate <=> Oxalosuccinate. Isocitrate + NADP+ <=> Oxalosuccinate + NADPH + H+ (R01899, EC 1.1.1.42). Catalysed by isocitrate dehydrogenase: MJO58_05735, MJO58_05740.
Oxalosuccinate <=> 2-Oxoglutarate. Oxalosuccinate <=> 2-Oxoglutarate + CO2 (R00268, EC 1.1.1.42). Catalysed by isocitrate dehydrogenase: MJO58_05735, MJO58_05740.
2-Oxoglutarate <=> L-Glutamate. L-Glutamate + NADP+ + H2O <=> 2-Oxoglutarate + Ammonia + NADPH + H+ (R00248, EC 1.4.1.13). Catalysed by glutamate synthase (NADPH) large chain: gltB (MJO58_27115); glutamate synthase (NADPH) small chain: MJO58_27110.
5-Aminopentanoate <=> 5-Oxopentanoate. 5-Aminopentanoate + 2-Oxoglutarate <=> 5-Oxopentanoate + L-Glutamate (R02274, EC 2.6.1.48). Catalysed by 4-aminobutyrate aminotransferase / (S)-3-amino-2-methylpropionate transaminase / 5-aminovalerate transaminase: gabT (MJO58_10635).
5-Oxopentanoate <=> Glutarate. 5-Oxopentanoate + NAD+ + H2O <=> Glutarate + NADH + H+ (R02401, EC 1.2.1.20). Catalysed by succinate-semialdehyde dehydrogenase / glutarate-semialdehyde dehydrogenase: MJO58_02295, MJO58_25855.
Glutaryl-CoA <=> Crotonoyl-CoA. Glutaryl-CoA + Electron-transferring flavoprotein <=> Crotonoyl-CoA + Reduced electron-transferring flavoprotein + CO2 (R02488, EC 1.3.8.6). Catalysed by glutaryl-CoA dehydrogenase: MJO58_03200, MJO58_07720, MJO58_22265.
Glycine <=> L-Serine. 5,10-Methylenetetrahydrofolate + Glycine + H2O <=> Tetrahydrofolate + L-Serine (R00945, EC 2.1.2.1). Catalysed by glycine hydroxymethyltransferase: MJO58_21495.
D-Glycerate <=> 2-Phospho-D-glycerate. D-Glycerate + ATP <=> 2-Phospho-D-glycerate + ADP (R08572, EC 2.7.1.165). Catalysed by glycerate 2-kinase: MJO58_16495.
2-Phospho-D-glycerate <=> Phosphoenolpyruvate. 2-Phospho-D-glycerate <=> Phosphoenolpyruvate + H2O (R00658, EC 4.2.1.11). Catalysed by enolase 1/2/3: eno (MJO58_21770).
4-Methylbenzyl alcohol <=> p-Tolualdehyde. 4-Methylbenzyl alcohol + NAD+ <=> p-Tolualdehyde + NADH + H+ (R05282, EC 1.1.1.90). Catalysed by aryl-alcohol dehydrogenase: MJO58_15005.
2-Methylbenzyl alcohol <=> 2-Methylbenzaldehyde. 2-Methylbenzyl alcohol + NAD+ <=> 2-Methylbenzaldehyde + NADH + H+ (R05348, EC 1.1.1.90). Catalysed by aryl-alcohol dehydrogenase: MJO58_15005.
3-Methylbenzyl alcohol <=> 3-Methylbenzaldehyde. 3-Methylbenzyl alcohol + NAD+ <=> 3-Methylbenzaldehyde + NADH + H+ (R05347, EC 1.1.1.90). Catalysed by aryl-alcohol dehydrogenase: MJO58_15005.
2-(1,2-Epoxy-1,2-dihydrophenyl)acetyl-CoA <=> 2-Oxepin-2(3H)-ylideneacetyl-CoA (R09837, EC 5.3.3.18). Catalysed by 2-(1,2-epoxy-1,2-dihydrophenyl)acetyl-CoA isomerase: MJO58_19830.
3-Oxo-5,6-dehydrosuberyl-CoA <=> 5-Carboxy-2-pentenoyl-CoA. 3-Oxo-5,6-dehydrosuberyl-CoA + CoA <=> 5-Carboxy-2-pentenoyl-CoA + Acetyl-CoA (R09839, EC 2.3.1.223). Catalysed by 2-(1,2-epoxy-1,2-dihydrophenyl)acetyl-CoA isomerase: MJO58_19830.
5-Carboxy-2-pentenoyl-CoA <=> (3S)-3-Hydroxyadipyl-CoA. 5-Carboxy-2-pentenoyl-CoA + H2O <=> (3S)-3-Hydroxyadipyl-CoA (R06942, EC 4.2.1.17). Catalysed by enoyl-CoA hydratase: MJO58_11400, MJO58_19255, MJO58_21590; 3-hydroxyacyl-CoA dehydrogenase / enoyl-CoA hydratase / 3-hydroxybutyryl-CoA epimerase: MJO58_23340.
(3S)-3-Hydroxyadipyl-CoA <=> 3-Oxoadipyl-CoA. (3S)-3-Hydroxyadipyl-CoA + NAD+ <=> 3-Oxoadipyl-CoA + NADH + H+ (R06941, EC 1.1.1.157, 1.1.1.35). Catalysed by 3-hydroxybutyryl-CoA dehydrogenase: MJO58_03710, MJO58_06450, MJO58_07745, MJO58_22385; 3-hydroxyacyl-CoA dehydrogenase / enoyl-CoA hydratase / 3-hydroxybutyryl-CoA epimerase: MJO58_23340.
3-Oxoadipyl-CoA <=> Succinyl-CoA. Succinyl-CoA + Acetyl-CoA <=> CoA + 3-Oxoadipyl-CoA (R00829, EC 2.3.1.16, 2.3.1.174). Catalysed by acetyl-CoA acyltransferase: MJO58_24955, MJO58_25015, MJO58_06420, MJO58_09445, MJO58_21185, MJO58_23680; 3-oxoadipyl-CoA thiolase: MJO58_22230.
cis-2,3-Dihydro-2,3-dihydroxybiphenyl <=> Biphenyl-2,3-diol. cis-2,3-Dihydro-2,3-dihydroxybiphenyl + NAD+ <=> Biphenyl-2,3-diol + NADH + H+ (R05239, EC 1.3.1.56). Catalysed by cis-2,3-dihydrobiphenyl-2,3-diol dehydrogenase: MJO58_22505.
cis-2,3-Dihydro-2,3-dihydroxy-4'-chlorobiphenyl <=> 2,3-Dihydroxy-4'-chlorobiphenyl. cis-2,3-Dihydro-2,3-dihydroxy-4'-chlorobiphenyl + NAD+ <=> 2,3-Dihydroxy-4'-chlorobiphenyl + NADH + H+ (R05241, EC 1.3.1.56). Catalysed by cis-2,3-dihydrobiphenyl-2,3-diol dehydrogenase: MJO58_22505.
Acetate <=> Acetyl-CoA. ATP + Acetate + CoA <=> AMP + Diphosphate + Acetyl-CoA (R00235, EC 6.2.1.1). Catalysed by acetyl-CoA synthetase: acsA (MJO58_15265), acs (MJO58_25580).
10-Formyltetrahydrofolate <=> 5,10-Methenyltetrahydrofolate. 5,10-Methenyltetrahydrofolate + H2O <=> 10-Formyltetrahydrofolate + H+ (R01655, EC 3.5.4.9). Catalysed by methylenetetrahydrofolate dehydrogenase (NADP+) / methenyltetrahydrofolate cyclohydrolase: MJO58_05685.
